Metabolic pathways - Marinobacter sp. BSs20148 (part 2 of 8)
KEGG pathway mbs01100
Organism: Marinobacter sp. BSs20148 (Prokaryotes > Bacteria > other Gammaproteobacteria > Marinobacter)
Genes are placed on KEGG's reference pathway by orthology. The organism may not use every step.

Histidine biosynthesis, PRPP => histidine (module M00026, complete in this genome)
(3) Phosphoribosyl-AMP <=> 5-(5-Phospho-D-ribosylaminoformimino)-1-(5-phosphoribosyl)-imidazole-4-carboxamide. Phosphoribosyl-AMP + H2O <=> 5-(5-Phospho-D-ribosylaminoformimino)-1-(5-phosphoribosyl)-imidazole-4-carboxamide (R04037, EC 3.5.4.19). Catalysed by phosphoribosyl-AMP cyclohydrolase: hisI (MRBBS_3461).
(4) 5-(5-Phospho-D-ribosylaminoformimino)-1-(5-phosphoribosyl)-imidazole-4-carboxamide <=> N-(5'-Phospho-D-1'-ribulosylformimino)-5-amino-1-(5''-phospho-D-ribosyl)-4-imidazolecarboxamide (R04640, EC 5.3.1.16). Catalysed by phosphoribosylformimino-5-aminoimidazole carboxamide ribotide isomerase: hisA (MRBBS_3225).
(5) N-(5'-Phospho-D-1'-ribulosylformimino)-5-amino-1-(5''-phospho-D-ribosyl)-4-imidazolecarboxamide <=> D-erythro-1-(Imidazol-4-yl)glycerol 3-phosphate. N-(5'-Phospho-D-1'-ribulosylformimino)-5-amino-1-(5''-phospho-D-ribosyl)-4-imidazolecarboxamide + L-Glutamine <=> D-erythro-1-(Imidazol-4-yl)glycerol 3-phosphate + 1-(5'-Phosphoribosyl)-5-amino-4-imidazolecarboxamide + L-Glutamate (R04558, EC 4.3.2.10). Catalysed by imidazole glycerol-phosphate synthase subunit HisF: hisF (MRBBS_3224); imidazole glycerol-phosphate synthase subunit HisH: hisH (MRBBS_3226).
(6) D-erythro-1-(Imidazol-4-yl)glycerol 3-phosphate <=> 3-(Imidazol-4-yl)-2-oxopropyl phosphate. D-erythro-1-(Imidazol-4-yl)glycerol 3-phosphate <=> 3-(Imidazol-4-yl)-2-oxopropyl phosphate + H2O (R03457, EC 4.2.1.19). Catalysed by imidazoleglycerol-phosphate dehydratase: hisB (MRBBS_3227).
(7) 3-(Imidazol-4-yl)-2-oxopropyl phosphate <=> L-Histidinol phosphate. L-Histidinol phosphate + 2-Oxoglutarate <=> 3-(Imidazol-4-yl)-2-oxopropyl phosphate + L-Glutamate (R03243, EC 2.6.1.9). Catalysed by histidinol-phosphate aminotransferase: hisC2 (MRBBS_1522), hisC1 (MRBBS_2682).
(8) L-Histidinol phosphate <=> L-Histidinol. L-Histidinol phosphate + H2O <=> L-Histidinol + Orthophosphate (R03013, EC 3.1.3.15). Catalysed by histidinol-phosphatase: MRBBS_3410.
(9) L-Histidinol <=> L-Histidinal. L-Histidinol + NAD+ <=> L-Histidinal + NADH + H+ (R03012, EC 1.1.1.23). Catalysed by histidinol dehydrogenase: hisD (MRBBS_2683).
(10) L-Histidinal <=> L-Histidine. L-Histidinal + H2O + NAD+ <=> L-Histidine + NADH + H+ (R01163, EC 1.1.1.23). Catalysed by histidinol dehydrogenase: hisD.

Lysine biosynthesis, succinyl-DAP pathway, aspartate => lysine (module M00016, complete in this genome)
(1) L-Aspartate <=> 4-Phospho-L-aspartate. ATP + L-Aspartate <=> ADP + 4-Phospho-L-aspartate (R00480, EC 2.7.2.4). Catalysed by aspartate kinase: MRBBS_0174, lysC (MRBBS_1484).
(2) 4-Phospho-L-aspartate <=> L-Aspartate 4-semialdehyde. L-Aspartate 4-semialdehyde + Orthophosphate + NADP+ <=> 4-Phospho-L-aspartate + NADPH + H+ (R02291, EC 1.2.1.11). Catalysed by aspartate-semialdehyde dehydrogenase: asd (MRBBS_2130).
(3) L-Aspartate 4-semialdehyde <=> (2S,4S)-4-Hydroxy-2,3,4,5-tetrahydrodipicolinate. L-Aspartate 4-semialdehyde + Pyruvate <=> (2S,4S)-4-Hydroxy-2,3,4,5-tetrahydrodipicolinate + H2O (R10147, EC 4.3.3.7). Catalysed by 4-hydroxy-tetrahydrodipicolinate synthase: dapA (MRBBS_2301), dapA (MRBBS_3766).
(4) (2S,4S)-4-Hydroxy-2,3,4,5-tetrahydrodipicolinate <=> 2,3,4,5-Tetrahydrodipicolinate. 2,3,4,5-Tetrahydrodipicolinate + NAD+ + H2O <=> (2S,4S)-4-Hydroxy-2,3,4,5-tetrahydrodipicolinate + NADH + H+ (R04198, EC 1.17.1.8). Catalysed by 4-hydroxy-tetrahydrodipicolinate reductase: dapB (MRBBS_3350). Alternatively: 2,3,4,5-Tetrahydrodipicolinate + NADP+ + H2O <=> (2S,4S)-4-Hydroxy-2,3,4,5-tetrahydrodipicolinate + NADPH + H+ (R04199, EC 1.17.1.8). Catalysed by 4-hydroxy-tetrahydrodipicolinate reductase: dapB.
(5) 2,3,4,5-Tetrahydrodipicolinate <=> N-Succinyl-2-L-amino-6-oxoheptanedioate. Succinyl-CoA + 2,3,4,5-Tetrahydrodipicolinate + H2O <=> CoA + N-Succinyl-2-L-amino-6-oxoheptanedioate (R04365, EC 2.3.1.117). Catalysed by 2,3,4,5-tetrahydropyridine-2,6-dicarboxylate N-succinyltransferase: dapD (MRBBS_1149).
(6) N-Succinyl-2-L-amino-6-oxoheptanedioate <=> N-Succinyl-LL-2,6-diaminoheptanedioate. N-Succinyl-LL-2,6-diaminoheptanedioate + 2-Oxoglutarate <=> N-Succinyl-2-L-amino-6-oxoheptanedioate + L-Glutamate (R04475, EC 2.6.1.17). Catalysed by N-succinyldiaminopimelate aminotransferase: dapL (MRBBS_1151).
(7) N-Succinyl-LL-2,6-diaminoheptanedioate <=> LL-2,6-Diaminoheptanedioate. N-Succinyl-LL-2,6-diaminoheptanedioate + H2O <=> Succinate + LL-2,6-Diaminoheptanedioate (R02734, EC 3.5.1.18). Catalysed by succinyl-diaminopimelate desuccinylase: dapE (MRBBS_0083), dapE (MRBBS_1148).
(8) LL-2,6-Diaminoheptanedioate <=> meso-2,6-Diaminoheptanedioate (R02735, EC 5.1.1.7). Catalysed by diaminopimelate epimerase: dapF (MRBBS_0506).
(9) meso-2,6-Diaminoheptanedioate <=> L-Lysine. meso-2,6-Diaminoheptanedioate <=> L-Lysine + CO2 (R00451, EC 4.1.1.20). Catalysed by diaminopimelate decarboxylase: lysA (MRBBS_0505).

Cobalamin biosynthesis, cobyrinate a,c-diamide => cobalamin (module M00122, complete in this genome)
(1) Cob(II)yrinate a,c diamide <=> Adenosyl cobyrinate a,c diamide. 2 ATP + 2 Cob(II)yrinate a,c diamide + [Reduced NADPH---hemoprotein reductase] <=> 2 Triphosphate + 2 Adenosyl cobyrinate a,c diamide + [Oxidized NADPH---hemoprotein reductase] (R12184, EC 2.5.1.17). Catalysed by cob(I)alamin adenosyltransferase: yvqK (MRBBS_1474); cob(I)alamin adenosyltransferase: cobO (MRBBS_0219).
(2) Adenosyl cobyrinate a,c diamide <=> Adenosyl cobyrinate hexaamide. Adenosyl cobyrinate a,c diamide + 4 L-Glutamine + 4 ATP + 4 H2O <=> Adenosyl cobyrinate hexaamide + 4 L-Glutamate + 4 Orthophosphate + 4 ADP (R05225, EC 6.3.5.10). Catalysed by adenosylcobyric acid synthase: cobQ (MRBBS_0220).
(3) Adenosyl cobyrinate hexaamide <=> Adenosyl cobinamide. ATP + Adenosyl cobyrinate hexaamide + (R)-1-Aminopropan-2-ol <=> ADP + Orthophosphate + Adenosyl cobinamide (R07302, EC 6.3.1.10). Catalysed by cobalamin biosynthesis protein CobC: cobC (MRBBS_0211); adenosylcobinamide-phosphate synthase: cobD (MRBBS_0210).
(4) Adenosyl cobinamide <=> Adenosyl cobinamide phosphate. Adenosyl cobinamide + ATP <=> Adenosyl cobinamide phosphate + ADP (R05221, EC 2.7.1.156). Catalysed by adenosylcobinamide kinase / adenosylcobinamide-phosphate guanylyltransferase: cobP (MRBBS_0209). Alternatively: Adenosyl cobinamide + GTP <=> Adenosyl cobinamide phosphate + GDP (R06558, EC 2.7.1.156). Catalysed by adenosylcobinamide kinase / adenosylcobinamide-phosphate guanylyltransferase: cobP.
* Alternative to steps 3-4: Adenosyl cobyrinate hexaamide <=> Adenosyl cobinamide phosphate. Adenosyl cobyrinate hexaamide + D-1-Aminopropan-2-ol O-phosphate + ATP <=> Adenosyl cobinamide phosphate + ADP + Orthophosphate (R06529, EC 6.3.1.10). Catalysed by cobalamin biosynthesis protein CobC: cobC; adenosylcobinamide-phosphate synthase: cobD.
(5) Adenosyl cobinamide phosphate <=> Adenosine-GDP-cobinamide. Adenosyl cobinamide phosphate + GTP <=> Adenosine-GDP-cobinamide + Diphosphate (R05222, EC 2.7.7.62). Catalysed by adenosylcobinamide kinase / adenosylcobinamide-phosphate guanylyltransferase: cobP.
(6) New starting compound: Dimethylbenzimidazole <=> N1-(5-Phospho-alpha-D-ribosyl)-5,6-dimethylbenzimidazole. Nicotinate D-ribonucleotide + Dimethylbenzimidazole <=> Nicotinate + N1-(5-Phospho-alpha-D-ribosyl)-5,6-dimethylbenzimidazole + H+ (R04148, EC 2.4.2.21). Catalysed by nicotinate-nucleotide--dimethylbenzimidazole phosphoribosyltransferase: cobT (MRBBS_0208).
(7) N1-(5-Phospho-alpha-D-ribosyl)-5,6-dimethylbenzimidazole <=> alpha-Ribazole. N1-(5-Phospho-alpha-D-ribosyl)-5,6-dimethylbenzimidazole + H2O <=> alpha-Ribazole + Orthophosphate (R04594, EC 3.1.3.73). Catalysed by alpha-ribazole phosphatase: MRBBS_0207.
(8) Adenosine-GDP-cobinamide + alpha-Ribazole <=> Cobamide coenzyme. Cobamide coenzyme + GMP <=> Adenosine-GDP-cobinamide + alpha-Ribazole (R05223, EC 2.7.8.26). Catalysed by adenosylcobinamide-GDP ribazoletransferase: cobS (MRBBS_0243).

Pimeloyl-ACP biosynthesis, BioC-BioH pathway, malonyl-ACP => pimeloyl-ACP (module M00572, complete in this genome)
(1) Malonyl-[acyl-carrier protein] <=> Malonyl-[acp] methyl ester. S-Adenosyl-L-methionine + Malonyl-[acyl-carrier protein] <=> S-Adenosyl-L-homocysteine + Malonyl-[acp] methyl ester (R09543, EC 2.1.1.197). Catalysed by malonyl-CoA O-methyltransferase: bioC (MRBBS_2737).
(2) Malonyl-[acp] methyl ester <=> 3-Ketoglutaryl-[acp] methyl ester. Malonyl-[acp] methyl ester + Malonyl-[acyl-carrier protein] <=> 3-Ketoglutaryl-[acp] methyl ester + CO2 + Acyl-carrier protein (R10115, EC 2.3.1.41). Catalysed by 3-oxoacyl-[acyl-carrier-protein] synthase I: fabB.
(3) 3-Ketoglutaryl-[acp] methyl ester <=> 3-Hydroxyglutaryl-[acp] methyl ester. 3-Ketoglutaryl-[acp] methyl ester + NADPH + H+ <=> 3-Hydroxyglutaryl-[acp] methyl ester + NADP+ (R10116, EC 1.1.1.100). Catalysed by 3-oxoacyl-[acyl-carrier protein] reductase: MRBBS_0959, fabG, ymfI.
(4) 3-Hydroxyglutaryl-[acp] methyl ester <=> Enoylglutaryl-[acp] methyl ester. 3-Hydroxyglutaryl-[acp] methyl ester <=> Enoylglutaryl-[acp] methyl ester + H2O (R10117, EC 4.2.1.59). Catalysed by 3-hydroxyacyl-[acyl-carrier-protein] dehydratase: fabZ.
(5) Enoylglutaryl-[acp] methyl ester <=> Glutaryl-[acp] methyl ester. Enoylglutaryl-[acp] methyl ester + NADPH + H+ <=> Glutaryl-[acp] methyl ester + NADP+ (R10118, EC 1.3.1.10). Catalysed by enoyl-[acyl-carrier protein] reductase I: fabI.
(6) Glutaryl-[acp] methyl ester <=> 3-Ketopimeloyl-[acp] methyl ester. Glutaryl-[acp] methyl ester + Malonyl-[acyl-carrier protein] <=> 3-Ketopimeloyl-[acp] methyl ester + CO2 + Acyl-carrier protein (R10119, EC 2.3.1.41). Catalysed by 3-oxoacyl-[acyl-carrier-protein] synthase I: fabB.
(7) 3-Ketopimeloyl-[acp] methyl ester <=> 3-Hydroxypimeloyl-[acp] methyl ester. 3-Ketopimeloyl-[acp] methyl ester + NADPH + H+ <=> 3-Hydroxypimeloyl-[acp] methyl ester + NADP+ (R10120, EC 1.1.1.100). Catalysed by 3-oxoacyl-[acyl-carrier protein] reductase: MRBBS_0959, fabG, ymfI.
(8) 3-Hydroxypimeloyl-[acp] methyl ester <=> Enoylpimeloyl-[acp] methyl ester. 3-Hydroxypimeloyl-[acp] methyl ester <=> Enoylpimeloyl-[acp] methyl ester + H2O (R10121, EC 4.2.1.59). Catalysed by 3-hydroxyacyl-[acyl-carrier-protein] dehydratase: fabZ.
(9) Enoylpimeloyl-[acp] methyl ester <=> Pimeloyl-[acyl-carrier protein] methyl ester. Enoylpimeloyl-[acp] methyl ester + NADPH + H+ <=> Pimeloyl-[acyl-carrier protein] methyl ester + NADP+ (R10122, EC 1.3.1.10). Catalysed by enoyl-[acyl-carrier protein] reductase I: fabI.
(10) Pimeloyl-[acyl-carrier protein] methyl ester <=> Pimeloyl-[acyl-carrier protein]. Pimeloyl-[acyl-carrier protein] methyl ester + H2O <=> Pimeloyl-[acyl-carrier protein] + Methanol (R09725, EC 3.1.1.85). Catalysed by pimeloyl-[acyl-carrier protein] methyl ester esterase: bioH (MRBBS_2739).

Leucine degradation, leucine => acetoacetate + acetyl-CoA (module M00036, complete in this genome)
(1) L-Leucine <=> 4-Methyl-2-oxopentanoate. L-Leucine + 2-Oxoglutarate <=> 4-Methyl-2-oxopentanoate + L-Glutamate (R01090, EC 2.6.1.42). Catalysed by branched-chain amino acid aminotransferase: ilvE.
(2) 4-Methyl-2-oxopentanoate + Enzyme N6-(lipoyl)lysine => [Dihydrolipoyllysine-residue (2-methylpropanoyl)transferase] S-(3-methylbutanoyl)dihydrolipoyllysine. 4-Methyl-2-oxopentanoate + Thiamin diphosphate <=> 3-Methyl-1-hydroxybutyl-ThPP + CO2 (R07601, EC 1.2.4.4). Catalysed by 2-oxoisovalerate dehydrogenase E1 component subunit alpha: bkdA (MRBBS_2856); 2-oxoisovalerate dehydrogenase E1 component subunit beta: bkdB (MRBBS_2857). Then: 3-Methyl-1-hydroxybutyl-ThPP + Enzyme N6-(lipoyl)lysine <=> [Dihydrolipoyllysine-residue (2-methylpropanoyl)transferase] S-(3-methylbutanoyl)dihydrolipoyllysine + Thiamin diphosphate (R07602, EC 1.2.4.4). Catalysed by 2-oxoisovalerate dehydrogenase E1 component subunit alpha: bkdA; 2-oxoisovalerate dehydrogenase E1 component subunit beta: bkdB.
(3) [Dihydrolipoyllysine-residue (2-methylpropanoyl)transferase] S-(3-methylbutanoyl)dihydrolipoyllysine <=> 3-Methylbutanoyl-CoA + Enzyme N6-(dihydrolipoyl)lysine. 3-Methylbutanoyl-CoA + Enzyme N6-(dihydrolipoyl)lysine <=> CoA + [Dihydrolipoyllysine-residue (2-methylpropanoyl)transferase] S-(3-methylbutanoyl)dihydrolipoyllysine (R04097, EC 2.3.1.168). Catalysed by 2-oxoisovalerate dehydrogenase E2 component (dihydrolipoyl transacylase): MRBBS_2858.
(4) Enzyme N6-(dihydrolipoyl)lysine <=> Enzyme N6-(lipoyl)lysine. Reaction R07618 (lpdG, lpdA), as in step 6 of module M00009.
(5) From the product of step 3: 3-Methylbutanoyl-CoA <=> 3-Methylcrotonyl-CoA. 3-Methylbutanoyl-CoA + FAD <=> 3-Methylcrotonyl-CoA + FADH2 (R04095, EC 1.3.8.4, 1.3.8.7). Catalysed by acyl-CoA dehydrogenase: MRBBS_2260, MRBBS_2625, MRBBS_3185; isovaleryl-CoA dehydrogenase: MRBBS_2578.
(6) 3-Methylcrotonyl-CoA <=> 3-Methylglutaconyl-CoA. ATP + 3-Methylcrotonyl-CoA + HCO3- <=> ADP + Orthophosphate + 3-Methylglutaconyl-CoA (R04138, EC 6.4.1.4). Catalysed by 3-methylcrotonyl-CoA carboxylase alpha subunit: MRBBS_2581; 3-methylcrotonyl-CoA carboxylase beta subunit: MRBBS_2579.
(7) 3-Methylglutaconyl-CoA <=> (S)-3-Hydroxy-3-methylglutaryl-CoA. (S)-3-Hydroxy-3-methylglutaryl-CoA <=> 3-Methylglutaconyl-CoA + H2O (R02085, EC 4.2.1.18). Catalysed by methylglutaconyl-CoA hydratase: paaF (MRBBS_2580).
(8) (S)-3-Hydroxy-3-methylglutaryl-CoA <=> Acetoacetate. (S)-3-Hydroxy-3-methylglutaryl-CoA <=> Acetyl-CoA + Acetoacetate (R01360, EC 4.1.3.4). Catalysed by hydroxymethylglutaryl-CoA lyase: MRBBS_2582.

Ubiquinone biosynthesis, prokaryotes, chorismate (+ polyprenyl-PP) => ubiquinol (module M00117, complete in this genome)
(1) Chorismate <=> 4-Hydroxybenzoate. 4-Hydroxybenzoate + Pyruvate <=> Chorismate (R01302, EC 4.1.3.40). Catalysed by chorismate lyase: ubiC (MRBBS_3590).
(2) 4-Hydroxybenzoate + all-trans-Polyprenyl diphosphate <=> 4-Hydroxy-3-polyprenylbenzoate. all-trans-Polyprenyl diphosphate + 4-Hydroxybenzoate <=> 4-Hydroxy-3-polyprenylbenzoate + Diphosphate (R05000, EC 2.5.1.39). Catalysed by 4-hydroxybenzoate polyprenyltransferase: ubiA (MRBBS_3591).
(3) 4-Hydroxy-3-polyprenylbenzoate <=> 2-Polyprenylphenol. 2-Polyprenylphenol + CO2 <=> 4-Hydroxy-3-polyprenylbenzoate (R04985, EC 4.1.1.98). Catalysed by 4-hydroxy-3-polyprenylbenzoate decarboxylase: ubiD (MRBBS_0496); flavin prenyltransferase: MRBBS_0817.
(4) 2-Polyprenylphenol <=> 2-Polyprenyl-6-hydroxyphenol. 2-Polyprenylphenol + NADPH + H+ + Oxygen <=> 2-Polyprenyl-6-hydroxyphenol + NADP+ + H2O (R08768, EC 1.14.13.240). Catalysed by 2-polyprenylphenol 6-hydroxylase: visC (MRBBS_3468).
(5) 2-Polyprenyl-6-hydroxyphenol <=> 2-Polyprenyl-6-methoxyphenol. 2-Polyprenyl-6-hydroxyphenol + S-Adenosyl-L-methionine <=> 2-Polyprenyl-6-methoxyphenol + S-Adenosyl-L-homocysteine (R08769, EC 2.1.1.222). Catalysed by 2-polyprenyl-6-hydroxyphenyl methylase / 3-demethylubiquinone-9 3-methyltransferase: ubiG (MRBBS_1391).
(6) 2-Polyprenyl-6-methoxyphenol <=> 2-Methoxy-6-all-trans-polyprenyl-1,4-benzoquinol. 2-Polyprenyl-6-methoxyphenol + Oxygen <=> 2-Methoxy-6-all-trans-polyprenyl-1,4-benzoquinol + H2O (R12658, EC 1.14.13.-). Catalysed by 2-octaprenyl-6-methoxyphenol hydroxylase: ubiH (MRBBS_3469).
(7) 2-Methoxy-6-all-trans-polyprenyl-1,4-benzoquinol <=> 5-Methoxy-2-methyl-3-(all-trans-polyprenyl)benzene-1,4-diol. S-Adenosyl-L-methionine + 2-Methoxy-6-all-trans-polyprenyl-1,4-benzoquinol <=> S-Adenosyl-L-homocysteine + 5-Methoxy-2-methyl-3-(all-trans-polyprenyl)benzene-1,4-diol (R09737, EC 2.1.1.201). Catalysed by demethylmenaquinone methyltransferase / 2-methoxy-6-polyprenyl-1,4-benzoquinol methylase: ubiE (MRBBS_3458).
(8) 5-Methoxy-2-methyl-3-(all-trans-polyprenyl)benzene-1,4-diol <=> 3-Demethylubiquinol. 5-Methoxy-2-methyl-3-(all-trans-polyprenyl)benzene-1,4-diol + Reduced acceptor + Oxygen <=> 3-Demethylubiquinol + Acceptor + H2O (R12067, EC 1.14.99.60). Catalysed by 3-demethoxyubiquinol 3-hydroxylase: ubiF (MRBBS_3610); 3-demethoxyubiquinol 3-hydroxylase: coq7 (MRBBS_1254).
(9) 3-Demethylubiquinol <=> Ubiquinol. S-Adenosyl-L-methionine + 3-Demethylubiquinol <=> S-Adenosyl-L-homocysteine + Ubiquinol (R12657, EC 2.1.1.64). Catalysed by 2-polyprenyl-6-hydroxyphenyl methylase / 3-demethylubiquinone-9 3-methyltransferase: ubiG.

C5 isoprenoid biosynthesis, non-mevalonate pathway (module M00096, complete in this genome)
(1) D-Glyceraldehyde 3-phosphate + Pyruvate <=> 1-Deoxy-D-xylulose 5-phosphate. Pyruvate + D-Glyceraldehyde 3-phosphate <=> 1-Deoxy-D-xylulose 5-phosphate + CO2 (R05636, EC 2.2.1.7). Catalysed by 1-deoxy-D-xylulose-5-phosphate synthase: dxs (MRBBS_0787).
(2) 1-Deoxy-D-xylulose 5-phosphate <=> 2-C-Methyl-D-erythritol 4-phosphate. 2-C-Methyl-D-erythritol 4-phosphate + NADP+ <=> 1-Deoxy-D-xylulose 5-phosphate + NADPH + H+ (R05688, EC 1.1.1.267). Catalysed by 1-deoxy-D-xylulose-5-phosphate reductoisomerase: dxr (MRBBS_1160).
(3) 2-C-Methyl-D-erythritol 4-phosphate <=> 4-(Cytidine 5'-diphospho)-2-C-methyl-D-erythritol. 2-C-Methyl-D-erythritol 4-phosphate + CTP <=> 4-(Cytidine 5'-diphospho)-2-C-methyl-D-erythritol + Diphosphate (R05633, EC 2.7.7.60). Catalysed by 2-C-methyl-D-erythritol 4-phosphate cytidylyltransferase: ispD (MRBBS_1433).
(4) 4-(Cytidine 5'-diphospho)-2-C-methyl-D-erythritol <=> 2-Phospho-4-(cytidine 5'-diphospho)-2-C-methyl-D-erythritol. 4-(Cytidine 5'-diphospho)-2-C-methyl-D-erythritol + ATP <=> 2-Phospho-4-(cytidine 5'-diphospho)-2-C-methyl-D-erythritol + ADP (R05634, EC 2.7.1.148). Catalysed by 4-diphosphocytidyl-2-C-methyl-D-erythritol kinase: ispE (MRBBS_0856).
(5) 2-Phospho-4-(cytidine 5'-diphospho)-2-C-methyl-D-erythritol <=> 2-C-Methyl-D-erythritol 2,4-cyclodiphosphate. 2-Phospho-4-(cytidine 5'-diphospho)-2-C-methyl-D-erythritol <=> 2-C-Methyl-D-erythritol 2,4-cyclodiphosphate + CMP (R05637, EC 4.6.1.12). Catalysed by 2-C-methyl-D-erythritol 2,4-cyclodiphosphate synthase: ispF (MRBBS_1434).
(6) 2-C-Methyl-D-erythritol 2,4-cyclodiphosphate <=> 1-Hydroxy-2-methyl-2-butenyl 4-diphosphate. 2-C-Methyl-D-erythritol 2,4-cyclodiphosphate + 2 Reduced ferredoxin <=> 1-Hydroxy-2-methyl-2-butenyl 4-diphosphate + H2O + 2 Oxidized ferredoxin (R08689, EC 1.17.7.1). Catalysed by (E)-4-hydroxy-3-methylbut-2-enyl-diphosphate synthase: ispG (MRBBS_1678). Alternatively: 1-Hydroxy-2-methyl-2-butenyl 4-diphosphate + H2O + Oxidized flavodoxin <=> 2-C-Methyl-D-erythritol 2,4-cyclodiphosphate + Reduced flavodoxin (R10859, EC 1.17.7.3). Catalysed by (E)-4-hydroxy-3-methylbut-2-enyl-diphosphate synthase: ispG.
(7) 1-Hydroxy-2-methyl-2-butenyl 4-diphosphate <=> Isopentenyl diphosphate. 1-Hydroxy-2-methyl-2-butenyl 4-diphosphate + 2 Reduced ferredoxin + 2 H+ <=> Isopentenyl diphosphate + 2 Oxidized ferredoxin + H2O (R05884, EC 1.17.7.4). Catalysed by 4-hydroxy-3-methylbut-2-en-1-yl diphosphate reductase: ispH (MRBBS_0727).
(8) Isopentenyl diphosphate <=> Dimethylallyl diphosphate (R01123, EC 5.3.3.2). Catalysed by isopentenyl-diphosphate Delta-isomerase: idi (MRBBS_1943).

Methylcitrate cycle (module M00982, complete in this genome)
(1) Oxaloacetate + Propanoyl-CoA <=> 2-Methylcitrate. 2-Methylcitrate + CoA <=> Propanoyl-CoA + Oxaloacetate + H2O (R00931, EC 2.3.3.5). Catalysed by 2-methylcitrate synthase: prpC.
(2) 2-Methylcitrate <=> 2-Methyl-trans-aconitate. 2-Methylcitrate <=> 2-Methyl-trans-aconitate + H2O (R11263, EC 4.2.1.117). Catalysed by 2-methylcitrate dehydratase (2-methyl-trans-aconitate forming): acnA (MRBBS_2223).
(3) 2-Methyl-trans-aconitate <=> (Z)-But-2-ene-1,2,3-tricarboxylate (R11264, EC 5.3.3.-). Catalysed by 2-methylaconitate isomerase: mii (MRBBS_2222).
* Alternative to steps 2-3: 2-Methylcitrate <=> (Z)-But-2-ene-1,2,3-tricarboxylate. 2-Methylcitrate <=> (Z)-But-2-ene-1,2,3-tricarboxylate + H2O (R04424, EC 4.2.1.79). Catalysed by 2-methylcitrate dehydratase: prpD (MRBBS_2221).
(4) (Z)-But-2-ene-1,2,3-tricarboxylate <=> (2S,3R)-3-Hydroxybutane-1,2,3-tricarboxylate. (2S,3R)-3-Hydroxybutane-1,2,3-tricarboxylate <=> (Z)-But-2-ene-1,2,3-tricarboxylate + H2O (R04425, EC 4.2.1.99). Catalysed by aconitate hydratase 2 / 2-methylisocitrate dehydratase: acnB; aconitate hydratase A / 2-methylisocitrate dehydratase: MRBBS_1923, acnA.
(5) (2S,3R)-3-Hydroxybutane-1,2,3-tricarboxylate <=> Succinate. (2S,3R)-3-Hydroxybutane-1,2,3-tricarboxylate <=> Pyruvate + Succinate (R00409, EC 4.1.3.30). Catalysed by isocitrate/methylisocitrate lyase: MRBBS_3504; methylisocitrate lyase: prpB (MRBBS_2225).
(6) Succinate <=> Fumarate. Reaction R02164 (sdhA, sdhB, sdhC, sdhD), as in step 8 of module M00009.
(7) Fumarate <=> (S)-Malate. Reaction R01082 (fumB, fumC1), as in step 9 of module M00009.
(8) (S)-Malate <=> Oxaloacetate. Reaction R00361 (mqo2, mqo), as in step 10 of module M00009.

Deoxyribonucleotide biosynthesis, ADP/GDP/CDP/UDP => dATP/dGTP/dCTP/dUTP (module M00053, complete in this genome)
(1) ADP <=> dADP. dADP + Thioredoxin disulfide + H2O <=> Thioredoxin + ADP (R02017, EC 1.17.4.1). Catalysed by ribonucleoside-diphosphate reductase alpha chain: nrdZ (MRBBS_1635), nrdA (MRBBS_3812); ribonucleoside-diphosphate reductase beta chain: nrdB (MRBBS_3811).
(2) dADP <=> dATP. ATP + dADP <=> ADP + dATP (R01137, EC 2.7.4.6). Catalysed by nucleoside-diphosphate kinase: ndk (MRBBS_1674).
(3) New starting compound: GDP <=> dGDP. dGDP + Thioredoxin disulfide + H2O <=> GDP + Thioredoxin (R02019, EC 1.17.4.1). Catalysed by ribonucleoside-diphosphate reductase alpha chain: nrdZ, nrdA; ribonucleoside-diphosphate reductase beta chain: nrdB.
(4) dGDP <=> dGTP. ATP + dGDP <=> ADP + dGTP (R01857, EC 2.7.4.6). Catalysed by nucleoside-diphosphate kinase: ndk.
(5) New starting compound: CDP <=> dCDP. dCDP + Thioredoxin disulfide + H2O <=> Thioredoxin + CDP (R02024, EC 1.17.4.1). Catalysed by ribonucleoside-diphosphate reductase alpha chain: nrdZ, nrdA; ribonucleoside-diphosphate reductase beta chain: nrdB.
(6) dCDP <=> dCTP. ATP + dCDP <=> ADP + dCTP (R02326, EC 2.7.4.6). Catalysed by nucleoside-diphosphate kinase: ndk.
(7) New starting compound: UDP <=> dUDP. dUDP + Thioredoxin disulfide + H2O <=> Thioredoxin + UDP (R02018, EC 1.17.4.1). Catalysed by ribonucleoside-diphosphate reductase alpha chain: nrdZ, nrdA; ribonucleoside-diphosphate reductase beta chain: nrdB.
(8) dUDP <=> dUTP. ATP + dUDP <=> ADP + dUTP (R02331, EC 2.7.4.6). Catalysed by nucleoside-diphosphate kinase: ndk.

Siroheme biosynthesis, glutamyl-tRNA => siroheme (module M00846, complete in this genome)
(1) L-Glutamyl-tRNA(Glu) <=> (S)-4-Amino-5-oxopentanoate. Reaction R04109 (hemA), as in step 2 of module M00121.
(2) (S)-4-Amino-5-oxopentanoate <=> 5-Aminolevulinate. Reaction R02272 (hemL, mycA), as in step 3 of module M00121.
(3) 5-Aminolevulinate <=> Porphobilinogen. Reaction R00036 (hemB), as in step 4 of module M00121.
(4) Porphobilinogen <=> Hydroxymethylbilane. Reaction R00084 (hemC), as in step 5 of module M00121.
(5) Hydroxymethylbilane <=> Uroporphyrinogen III. Reaction R03165 (hemD), as in step 6 of module M00121.
(6) Uroporphyrinogen III <=> Precorrin 2. 2 S-Adenosyl-L-methionine + Uroporphyrinogen III <=> 2 S-Adenosyl-L-homocysteine + Precorrin 2 (R03194, EC 2.1.1.107). Catalysed by uroporphyrin-III C-methyltransferase / precorrin-2 dehydrogenase / sirohydrochlorin ferrochelatase: cysG (MRBBS_1468); uroporphyrin-III C-methyltransferase: hemX (MRBBS_0499).
(7) Precorrin 2 <=> Sirohydrochlorin. Precorrin 2 + NAD+ <=> Sirohydrochlorin + NADH + H+ (R03947, EC 1.3.1.76). Catalysed by uroporphyrin-III C-methyltransferase / precorrin-2 dehydrogenase / sirohydrochlorin ferrochelatase: cysG.
(8) Sirohydrochlorin <=> Siroheme. Siroheme + 2 H+ <=> Fe2+ + Sirohydrochlorin (R02864, EC 4.99.1.4). Catalysed by uroporphyrin-III C-methyltransferase / precorrin-2 dehydrogenase / sirohydrochlorin ferrochelatase: cysG.

Ubiquinone biosynthesis, O2-independent, prokaryotes, chorismate (+ polyprenyl-PP) => ubiquinol (module M00989, complete in this genome)
(1) Chorismate <=> 4-Hydroxybenzoate. Reaction R01302 (ubiC), as in step 1 of module M00117.
(2) 4-Hydroxybenzoate + all-trans-Polyprenyl diphosphate <=> 4-Hydroxy-3-polyprenylbenzoate. Reaction R05000 (ubiA), as in step 2 of module M00117.
(3) 4-Hydroxy-3-polyprenylbenzoate <=> 2-Polyprenylphenol. Reaction R04985 (ubiD, MRBBS_0817), as in step 3 of module M00117.
(4) 2-Polyprenylphenol <=> 2-Polyprenyl-6-hydroxyphenol. 2-Polyprenylphenol + Prephenate + Acceptor <=> 2-Polyprenyl-6-hydroxyphenol + Phenylpyruvate + CO2 + Reduced acceptor (R13439, EC 1.97.1.15). Catalysed by 2-(all-trans-polyprenyl)phenol 6-hydroxylase (prephenate) UbiU: yhbU (MRBBS_3144); 2-(all-trans-polyprenyl)phenol 6-hydroxylase (prephenate) UbiV: yhbV (MRBBS_3143).
(5) 2-Polyprenyl-6-hydroxyphenol <=> 2-Polyprenyl-6-methoxyphenol. Reaction R08769 (ubiG), as in step 5 of module M00117.
(6) 2-Polyprenyl-6-methoxyphenol <=> 2-Methoxy-6-all-trans-polyprenyl-1,4-benzoquinol. 2-Polyprenyl-6-methoxyphenol + Prephenate + Acceptor <=> 2-Methoxy-6-all-trans-polyprenyl-1,4-benzoquinol + Phenylpyruvate + CO2 + Reduced acceptor (R13440, EC 1.97.1.15). Catalysed by 2-(all-trans-polyprenyl)phenol 6-hydroxylase (prephenate) UbiU: yhbU; 2-(all-trans-polyprenyl)phenol 6-hydroxylase (prephenate) UbiV: yhbV.
(7) 2-Methoxy-6-all-trans-polyprenyl-1,4-benzoquinol <=> 5-Methoxy-2-methyl-3-(all-trans-polyprenyl)benzene-1,4-diol. Reaction R09737 (ubiE), as in step 7 of module M00117.
(8) 5-Methoxy-2-methyl-3-(all-trans-polyprenyl)benzene-1,4-diol <=> 3-Demethylubiquinol. 5-Methoxy-2-methyl-3-(all-trans-polyprenyl)benzene-1,4-diol + Prephenate + Acceptor <=> 3-Demethylubiquinol + Phenylpyruvate + CO2 + Reduced acceptor (R13441, EC 1.97.1.15). Catalysed by 2-(all-trans-polyprenyl)phenol 6-hydroxylase (prephenate) UbiU: yhbU; 2-(all-trans-polyprenyl)phenol 6-hydroxylase (prephenate) UbiV: yhbV.
(9) 3-Demethylubiquinol <=> Ubiquinol. Reaction R12657 (ubiG), as in step 9 of module M00117.

Shikimate pathway, phosphoenolpyruvate + erythrose-4P => chorismate (module M00022, complete in this genome)
(1) Phosphoenolpyruvate + D-Erythrose 4-phosphate <=> 2-Dehydro-3-deoxy-D-arabino-heptonate 7-phosphate. Phosphoenolpyruvate + D-Erythrose 4-phosphate + H2O <=> 2-Dehydro-3-deoxy-D-arabino-heptonate 7-phosphate + Orthophosphate (R01826, EC 2.5.1.54). Catalysed by 3-deoxy-7-phosphoheptulonate synthase: aroF (MRBBS_2116), aroF (MRBBS_3516); 3-deoxy-7-phosphoheptulonate synthase: aroF (MRBBS_1071).
(2) 2-Dehydro-3-deoxy-D-arabino-heptonate 7-phosphate <=> 3-Dehydroquinate. 2-Dehydro-3-deoxy-D-arabino-heptonate 7-phosphate <=> 3-Dehydroquinate + Orthophosphate (R03083, EC 4.2.3.4). Catalysed by 3-dehydroquinate synthase: aroB (MRBBS_0698).
(3) 3-Dehydroquinate <=> 3-Dehydroshikimate. 3-Dehydroquinate <=> 3-Dehydroshikimate + H2O (R03084, EC 4.2.1.10). Catalysed by 3-dehydroquinate dehydratase II: aroQ (MRBBS_3485).
(4) 3-Dehydroshikimate <=> Shikimate. Shikimate + NADP+ <=> 3-Dehydroshikimate + NADPH + H+ (R02413, EC 1.1.1.25). Catalysed by shikimate dehydrogenase: aroE (MRBBS_0044).
(5) Shikimate <=> Shikimate 3-phosphate. ATP + Shikimate <=> ADP + Shikimate 3-phosphate (R02412, EC 2.7.1.71). Catalysed by shikimate kinase: aroK (MRBBS_0697), aroK (MRBBS_3269).
(6) Shikimate 3-phosphate <=> 5-O-(1-Carboxyvinyl)-3-phosphoshikimate. Phosphoenolpyruvate + Shikimate 3-phosphate <=> Orthophosphate + 5-O-(1-Carboxyvinyl)-3-phosphoshikimate (R03460, EC 2.5.1.19). Catalysed by cyclohexadieny/prephenate dehydrogenase / 3-phosphoshikimate 1-carboxyvinyltransferase: aroA (MRBBS_1523).
(7) 5-O-(1-Carboxyvinyl)-3-phosphoshikimate <=> Chorismate. 5-O-(1-Carboxyvinyl)-3-phosphoshikimate <=> Chorismate + Orthophosphate (R01714, EC 4.2.3.5). Catalysed by chorismate synthase: aroC (MRBBS_2136).

NAD biosynthesis, aspartate => quinolinate => NAD (module M00115, complete in this genome)
(1) L-Aspartate <=> Iminoaspartate. L-Aspartate + Oxygen <=> Iminoaspartate + Hydrogen peroxide (R00481, EC 1.4.3.16). Catalysed by L-aspartate oxidase: nadB (MRBBS_2660). Alternatively: L-Aspartate + NAD+ <=> Iminoaspartate + NADH + H+ (R07410, EC 1.4.1.29). Catalysed by iminosuccinate reductase: ocd2 (MRBBS_0356).
(2) Iminoaspartate <=> Quinolinate. Quinolinate + 2 H2O + Orthophosphate <=> Iminoaspartate + Glycerone phosphate (R04292, EC 2.5.1.72). Catalysed by quinolinate synthase: nadA (MRBBS_2306).
(3) Quinolinate <=> Nicotinate D-ribonucleotide. Nicotinate D-ribonucleotide + Diphosphate + CO2 <=> Quinolinate + 5-Phospho-alpha-D-ribose 1-diphosphate (R03348, EC 2.4.2.19). Catalysed by nicotinate-nucleotide pyrophosphorylase (carboxylating): nadC (MRBBS_1463).
(4) Nicotinate D-ribonucleotide <=> Deamino-NAD+. ATP + Nicotinate D-ribonucleotide <=> Diphosphate + Deamino-NAD+ (R03005, EC 2.7.7.18). Catalysed by nicotinate-nucleotide adenylyltransferase: nadD (MRBBS_0802).
(5) Deamino-NAD+ <=> NAD+. ATP + Deamino-NAD+ + Ammonia <=> AMP + Diphosphate + NAD+ (R00189, EC 6.3.1.5). Catalysed by NAD+ synthase: nadE (MRBBS_0406). Alternatively: ATP + Deamino-NAD+ + L-Glutamine + H2O <=> AMP + Diphosphate + NAD+ + L-Glutamate (R00257, EC 6.3.5.1). Catalysed by NAD+ synthase (glutamine-hydrolysing): nadE (MRBBS_0735).

Pyridoxal phosphate biosynthesis, erythrose-4P => pyridoxal-P (module M00124, complete in this genome)
(1) D-Erythrose 4-phosphate <=> 4-Phospho-D-erythronate. D-Erythrose 4-phosphate + NAD+ + H2O <=> 4-Phospho-D-erythronate + NADH + H+ (R01825, EC 1.2.1.72). Catalysed by D-erythrose 4-phosphate dehydrogenase: epd (MRBBS_3095).
(2) 4-Phospho-D-erythronate <=> 2-Oxo-3-hydroxy-4-phosphobutanoate. 4-Phospho-D-erythronate + NAD+ <=> 2-Oxo-3-hydroxy-4-phosphobutanoate + NADH + H+ (R04210, EC 1.1.1.290). Catalysed by erythronate-4-phosphate dehydrogenase: pdxB (MRBBS_2386).
(3) 2-Oxo-3-hydroxy-4-phosphobutanoate <=> O-Phospho-4-hydroxy-L-threonine. O-Phospho-4-hydroxy-L-threonine + 2-Oxoglutarate <=> 2-Oxo-3-hydroxy-4-phosphobutanoate + L-Glutamate (R05085, EC 2.6.1.52). Catalysed by phosphoserine aminotransferase: serC (MRBBS_1520).
(4) O-Phospho-4-hydroxy-L-threonine <=> 2-Amino-3-oxo-4-phosphonooxybutyrate. O-Phospho-4-hydroxy-L-threonine + NAD+ <=> 2-Amino-3-oxo-4-phosphonooxybutyrate + NADH + H+ (R05681, EC 1.1.1.262). Catalysed by 4-hydroxythreonine-4-phosphate dehydrogenase: pdxA (MRBBS_3528).
(5) 2-Amino-3-oxo-4-phosphonooxybutyrate <=> 3-Amino-2-oxopropyl phosphate. 2-Amino-3-oxo-4-phosphonooxybutyrate <=> 3-Amino-2-oxopropyl phosphate + CO2 (R07406, EC 1.1.1.262). Catalysed by 4-hydroxythreonine-4-phosphate dehydrogenase: pdxA.
(6) 3-Amino-2-oxopropyl phosphate <=> Pyridoxine phosphate. 3-Amino-2-oxopropyl phosphate + 1-Deoxy-D-xylulose 5-phosphate <=> Pyridoxine phosphate + Orthophosphate + 2 H2O (R05838, EC 2.6.99.2). Catalysed by pyridoxine 5-phosphate synthase: pdxJ (MRBBS_2648).
(7) Pyridoxine phosphate <=> Pyridoxal phosphate. Pyridoxine phosphate + Oxygen <=> Hydrogen peroxide + Pyridoxal phosphate (R00278, EC 1.4.3.5). Catalysed by pyridoxamine 5'-phosphate oxidase: pdxH (MRBBS_0178).

Betaine degradation, bacteria, betaine => pyruvate (module M00975, complete in this genome)
(1) Betaine <=> N,N-Dimethylglycine. Betaine + NADH + H+ + Oxygen <=> N,N-Dimethylglycine + NAD+ + Formaldehyde + H2O (R13016, EC 1.14.13.251). Catalysed by glycine betaine monooxygenase A: yeaW (MRBBS_0433); glycine betaine monooxygenase B: kshB (MRBBS_0434).
